One subsystem of 160422_test (tlawrence3/Tasmanian-Devil), a genome-scale metabolic model of Saccharomyces cerevisiae S288C: 12 reactions and 2 genes.
The model file names no subsystems; reactions are grouped by the subsystem or pathway that their identifiers have in BiGG, VMH, KEGG or MetaCyc, so a group may be only a fragment of its pathway.

1. Inositol phosphorylceramide  ceramide 1  24C  phospholipase C
   H2O + 0.01 Inositol phosphorylceramide ceramide 1 24C yeast specific -> Ceramide 1 Sphinganinen C240 + H + 1D myo Inositol 1 phosphate  (cytosol)
   Genes: ISC1 [YER019W]

2. Inositol phosphorylceramide synthase  ceramide 1  24C   yeast specific
   Ceramide 1 Sphinganinen C240 + 0.01 phosphatidyl 1D myo inositol yeast specific -> 0.01 1 2 Diacylglycerol yeast specific + 0.01 Inositol phosphorylceramide ceramide 1 24C yeast specific  (cytosol)
   Genes: AUR1 [YKL004W]

3. Inositol phosphorylceramide  ceramide 1  26C  phospholipase C
   H2O + 0.01 Inositol phosphorylceramide ceramide 1 26C yeast specific -> Ceramide 1 Sphinganinen C260 + H + 1D myo Inositol 1 phosphate  (cytosol)
   Genes: ISC1 [YER019W]

4. Inositol phosphorylceramide synthase  ceramide 1  26C   yeast specific
   Ceramide 1 Sphinganinen C260 + 0.01 phosphatidyl 1D myo inositol yeast specific -> 0.01 1 2 Diacylglycerol yeast specific + 0.01 Inositol phosphorylceramide ceramide 1 26C yeast specific  (cytosol)
   Genes: AUR1 [YKL004W]

5. Inositol phosphorylceramide  ceramide 2  24C  phospholipase C
   H2O + 0.01 Inositol phosphorylceramide ceramide 2 24C yeast specific -> Ceramide 2 Phytosphingosinen C240 + H + 1D myo Inositol 1 phosphate  (cytosol)
   Genes: ISC1 [YER019W]

6. Inositol phosphorylceramide synthase  ceramide 2  24C   yeast specific
   Ceramide 2 Phytosphingosinen C240 + 0.01 phosphatidyl 1D myo inositol yeast specific -> 0.01 1 2 Diacylglycerol yeast specific + 0.01 Inositol phosphorylceramide ceramide 2 24C yeast specific  (cytosol)
   Genes: AUR1 [YKL004W]

7. Inositol phosphorylceramide  ceramide 2  26C  phospholipase C
   H2O + 0.01 Inositol phosphorylceramide ceramide 2 26C yeast specific -> Ceramide 2 Phytosphingosinen C260 + H + 1D myo Inositol 1 phosphate  (cytosol)
   Genes: ISC1 [YER019W]

8. Inositol phosphoryceramide synthase  ceramide 2  26C   yeast specific
   Ceramide 2 Phytosphingosinen C260 + 0.01 phosphatidyl 1D myo inositol yeast specific -> 0.01 1 2 Diacylglycerol yeast specific + 0.01 Inositol phosphorylceramide ceramide 2 26C yeast specific  (cytosol)
   Genes: AUR1 [YKL004W]

9. Inositol phosphorylceramide  ceramide 3  24C  phospholipase C
   H2O + 0.01 Inositol phosphorylceramide ceramide 3 24C yeast specific -> Ceramide 3 Phytosphingosinen C240OH + H + 1D myo Inositol 1 phosphate  (cytosol)
   Genes: ISC1 [YER019W]

10. Inositol phosphorylceramide synthase  ceramide 3  24C   yeast specific
   Ceramide 3 Phytosphingosinen C240OH + 0.01 phosphatidyl 1D myo inositol yeast specific -> 0.01 1 2 Diacylglycerol yeast specific + 0.01 Inositol phosphorylceramide ceramide 3 24C yeast specific  (cytosol)
   Genes: AUR1 [YKL004W]

11. Inositol phosphorylceramide  ceramide 3  26C  phospholipase C
   H2O + 0.01 Inositol phosphorylceramide ceramide 3 26C yeast specific -> Ceramide 3 Phytosphingosinen C260OH + H + 1D myo Inositol 1 phosphate  (cytosol)
   Genes: ISC1 [YER019W]

12. Inositol phosphorylceramide synthase  ceramide 3  26C   yeast specific
   Ceramide 3 Phytosphingosinen C260OH + 0.01 phosphatidyl 1D myo inositol yeast specific -> 0.01 1 2 Diacylglycerol yeast specific + 0.01 Inositol phosphorylceramide ceramide 3 26C yeast specific  (cytosol)
   Genes: AUR1 [YKL004W]

Subsystem: Sphingolipid metabolism